Citrate cycle (TCA cycle) in Brachyspira hyodysenteriae (strain ATCC 49526 / WA1)
Subsystem of Path2Models BMID000000140312, a genome-scale metabolic model of Brachyspira hyodysenteriae (strain ATCC 49526 / WA1). It holds 19 reactions and 21 genes.
The model assigns no subsystems; reactions are grouped by the KEGG pathway of their KEGG reaction, so a group may be only a fragment of its pathway. Arrows are two-way because the pipeline did not curate directions.

- H2O + fumarate(2-) <-> (S)-malate in the intracellular. (S)-malate hydro-lyase (fumarate-forming) (EC 4.2.1.2), encoded by BHWA1_01450 or BHWA1_01451 or MetaCyc_GJI7_1442_MONOMER or MetaCyc_GJI7_1443_MONOMER.
- H(+) + NADH(2-) + oxaloacetate <-> NAD(+) + (S)-malate in the intracellular. (S)-malate:NAD+ oxidoreductase (EC 1.1.1.299, 1.1.1.37, 1.1.1.38), encoded by MetaCyc_GJI7_1739_MONOMER.
- H(+) + NADH(2-) + Enzyme N6-(lipoyl)lysine <-> dihydrolipoylprotein + NAD(+) in the intracellular. enzyme N6-(dihydrolipoyl)lysine:NAD+ oxidoreductase (EC 1.8.1.4), encoded by BHWA1_01942 or BHWA1_01943 or BHWA1_01944 or BHWA1_01945 or BHWA1_01937 or BHWA1_01938.
- dihydrolipoylprotein + succinyl-CoA(5-) <-> CoA + [Dihydrolipoyllysine-residue succinyltransferase] S-succinyldihydrolipoyllysine in the intracellular. succinyl-CoA:enzyme N6-(dihydrolipoyl)lysine S-succinyltransferase (EC 2.3.1.61), encoded by BHWA1_01942 or BHWA1_01943 or BHWA1_01944 or BHWA1_01945.
- [Dihydrolipoyllysine-residue succinyltransferase] S-succinyldihydrolipoyllysine + Thiamine diphosphate <-> 3-Carboxy-1-hydroxypropyl-ThPP + Enzyme N6-(lipoyl)lysine in the intracellular. R03316 (EC 1.2.4.2), encoded by BHWA1_01942 or BHWA1_01943 or BHWA1_01944 or BHWA1_01945.
- 2 H(+) + 2-oxoglutarate + Thiamine diphosphate <-> CO(2) + 3-Carboxy-1-hydroxypropyl-ThPP in the intracellular. R00621 (EC 1.2.4.2), encoded by BHWA1_01942 or BHWA1_01943 or BHWA1_01944 or BHWA1_01945.
- H(+) + oxaloacetate + GTP <-> CO(2) + GDP(2-) + phosphoenolpyruvate in the intracellular. GTP:oxaloacetate carboxy-lyase (adding GTP;phosphoenolpyruvate-forming) (EC 4.1.1.32), encoded by BHWA1_01100 or MetaCyc_GJI7_1095_MONOMER.
- H(+) + CO(2) + phosphoenolpyruvate + IDP <-> ITP(3-) + oxaloacetate in the intracellular. ITP:oxaloacetate carboxy-lyase (adding ITP; phosphoenolpyruvate-forming) (EC 4.1.1.32, 4.1.1.49), encoded by BHWA1_01100.
- pyruvate + ATP + bicarbonate <-> H(+) + oxaloacetate + ADP + phosphate in the intracellular. Pyruvate:carbon-dioxide ligase (ADP-forming) (EC 6.4.1.1), encoded by BHWA1_00380 or BHWA1_00381.
- CO(2) + ADP + phosphoenolpyruvate <-> ATP + oxaloacetate in the intracellular. ATP:oxaloacetate carboxy-lyase (transphosphorylating;phosphoenolpyruvate-forming) (EC 4.1.1.49), encoded by BHWA1_01100 or MetaCyc_GJI7_1095_MONOMER.
- H2O + acetyl-CoA(4-) + oxaloacetate <-> H(+) + CoA + citrate in the intracellular. acetyl-CoA:oxaloacetate C-acetyltransferase (thioester-hydrolysing) (EC 2.3.3.1, 2.3.3.3, 4.1.3.7), encoded by BHWA1_02090 or BHWA1_02091 or BHWA1_02092.
- CoA + citrate + ATP <-> acetyl-CoA(4-) + oxaloacetate + ADP + phosphate in the intracellular. acetyl-CoA:oxaloacetate C-acetyltransferase [(pro-S)-carboxymethyl-forming, ADP-phosphorylating] (EC 2.3.3.8, 4.1.3.6), encoded by BHWA1_02090 or BHWA1_02091 or BHWA1_02092.
- H(+) + CO(2) + reduced ferredoxin + acetyl-CoA(4-) <-> CoA + oxidized ferredoxin + pyruvate in the intracellular. pyruvate:ferredoxin 2-oxidoreductase (CoA-acetylating) (EC 1.2.7.-, 1.2.7.1), encoded by BHWA1_01937 or BHWA1_01938.
- 2 H(+) + CO(2) + 2 reduced ferredoxin + succinyl-CoA(5-) <-> CoA + 2 oxidized ferredoxin + 2-oxoglutarate in the intracellular. 2-oxoglutarate:ferredoxin oxidoreductase (decarboxylating) (EC 1.2.7.3), encoded by BHWA1_01942 or BHWA1_01943 or BHWA1_01944 or BHWA1_01945.
- H(+) + oxalatosuccinate(3-) <-> CO(2) + 2-oxoglutarate in the intracellular. oxalosuccinate carboxy-lyase (2-oxoglutarate-forming) (EC 1.1.1.41, 1.1.1.42, 4.1.1.-), no gene assigned.
- H(+) + H(+) + pyruvate + Thiamine diphosphate <-> CO(2) + 2-Hydroxyethyl-ThPP in the intracellular. pyruvate:thiamin diphosphate acetaldehydetransferase (decarboxylating) (EC 1.2.4.1, 2.2.1.6, 4.1.1.1), encoded by BHWA1_01046 or BHWA1_01047 or BHWA1_01937 or BHWA1_01938.
- H(+) + [Dihydrolipoyllysine-residue acetyltransferase] S-acetyldihydrolipoyllysine + Thiamine diphosphate <-> 2-Hydroxyethyl-ThPP + Enzyme N6-(lipoyl)lysine in the intracellular. R03270 (EC 1.2.4.1), encoded by BHWA1_01937 or BHWA1_01938.
- dihydrolipoylprotein + acetyl-CoA(4-) <-> CoA + [Dihydrolipoyllysine-residue acetyltransferase] S-acetyldihydrolipoyllysine in the intracellular. acetyl-CoA:enzyme N6-(dihydrolipoyl)lysine S-acetyltransferase (EC 2.3.1.12), encoded by BHWA1_01937 or BHWA1_01938.
- H2O + cis-aconitate(3-) <-> citrate in the intracellular. citrate hydro-lyase (cis-aconitate-forming) (EC 4.2.1.3, 4.2.1.4), encoded by MetaCyc_GJI7_1038_MONOMER.

Genes: BHWA1_01100, MetaCyc_GJI7_1095_MONOMER, BHWA1_01937, BHWA1_01938, BHWA1_01942, BHWA1_01943, BHWA1_01944, BHWA1_01945, BHWA1_01450, BHWA1_01451, MetaCyc_GJI7_1442_MONOMER, MetaCyc_GJI7_1443_MONOMER, BHWA1_00380, BHWA1_00381, BHWA1_01046, BHWA1_01047, BHWA1_02090, BHWA1_02091, BHWA1_02092, MetaCyc_GJI7_1038_MONOMER, MetaCyc_GJI7_1739_MONOMER